Amino sugar and nucleotide sugar metabolism in Streptococcus sp. FDAARGOS_522
Subsystem of 2420310.3 (emmamglass/PATHGENN), a genome-scale metabolic model of Streptococcus sp. FDAARGOS_522. It holds 17 reactions and 19 genes.
The model file names no subsystems; reactions are grouped by the subsystem or pathway that their identifiers have in BiGG, VMH, KEGG or MetaCyc, so a group may be only a fragment of its pathway.
The model names genes by KEGG entries, such as abra:BN85314460. These are probably homologs, not this organism's own genes.

reaction | equation | compartment | EC | gene rule | PMID
chitobiose N-acetylglucosaminohydrolase | Chitobiose + H2O <=> 2 N-Acetyl-beta-D-glucosamine | cytosol | 3.2.1.52 | abra:BN85314460 or rmr:Rmar_0925 or fbe:FF125_09250 or san:gbs0678 or sgo:SGO_0405 | -
UDP-N-acetylmuramate:NADP+ oxidoreductase | NADP + UDP-MurNAc <=> UDP-N-acetylglucosamine enolpyruvate + NADPH + H+ | cytosol | 1.1.1.158, 1.3.1.98 | sag:SAG1112 | -
UDP-N-acetylmuramate:NADP+ oxidoreductase | UDP-MurNAc + NAD <=> NADH + H+ + UDP-N-acetylglucosamine enolpyruvate | cytosol | 1.1.1.158, 1.3.1.98 | sag:SAG1112 | -
Ctp:N-Glycoloylneuraminate Cytidylyltransferase | NeuNGc + CTP => CMP-NeuNGc + PPi + H+ | cytosol | 2.7.7.43 | sagm:BSA_12360 | -
Udp-N-Acetylglucosamine Diphosphorylase | N-Acetyl-D-glucosamine1-phosphate + UTP <=> PPi + UDP-N-acetylglucosamine | cytosol | 2.7.7.23 | sagm:BSA_16090 | -
UDP-N-acetyl-D-glucosamine 2-epimerase | UDP-N-acetylglucosamine <=> UDP-N-acetyl-D-mannosamine | cytosol | 5.1.3.14 | lgz:NCTC10812_01042 | -
Phosphoenolpyruvate:Udp-N-Acetyl-D-Glucosamine 1-Carboxyvinyl-Transferase | UDP-N-acetylglucosamine + Phosphoenolpyruvate => UDP-N-acetylglucosamine enolpyruvate + Phosphate | cytosol | 2.5.1.7 | sag:SAG0866 or sox:TM7x_02965 or sag:SAG0843 | -
Glucosamine-1-Phosphate N-Acetyltransferase | D-Glucosamine1-phosphate + Acetyl-CoA => CoA + H+ + N-Acetyl-D-glucosamine1-phosphate | cytosol | 2.3.1.157 | sagm:BSA_16090 | -
Glucosamine-Phosphate N-Acetyltransferase | D-Glucosamine phosphate + Acetyl-CoA => N-Acetyl-D-glucosamine 6-phosphate + CoA + H+ | cytosol | 2.3.1.4 | nmr:Nmar_0540 | -
N-Acetyl-D-glucosamine 6-phosphate 2-epimerase | N-Acetyl-D-glucosamine 6-phosphate <=> N-Acetylmannosamine 6-phosphate | cytosol | 5.1.3.9 | sag:SAG0033 | -
Phosphoenolpyruvate:N-Acetyl-D-Mannosamine-6-Phosphate C-(1-Carboxyvinyl)Transferase (Phosphate-Hydrolysing, 2-Carboxy-2-Oxoethyl-Forming) | H2O + Phosphoenolpyruvate + N-Acetylmannosamine 6-phosphate => N-Acetylneuraminate 9-phosphate + Phosphate | cytosol | 2.5.1.56, 2.5.1.57 | sag:SAG1161 | -
N-Acetyl-D-glucosamine-6-phosphate amidohydrolase | H2O + N-Acetyl-D-glucosamine 6-phosphate <=> Acetate + D-Glucosamine phosphate | cytosol | 3.5.1.25 | sag:SAG0266 | -
D-Glucosamine-6-Phosphate Aminohydrolase (Ketol Isomerizing) | H2O + D-Glucosamine phosphate <=> NH3 + 6-O-phosphonato-beta-D-fructofuranose | cytosol | 3.5.99.6 | sag:SAG0799 | -
Phosphoglucosamine Mutase | D-Glucosamine phosphate <=> D-Glucosamine1-phosphate | cytosol | 5.4.2.10 | sag:SAG0887 | -
N-Acetylneuraminate pyruvate-lyase (N-acetyl-D-mannosamine-forming) | 5-acetamido-3,5-dideoxy-D-glycero-beta-D-galacto-non-2-ulopyranosonate <=> N-Acetyl-D-mannosamine + Pyruvate | cytosol | 4.1.3.3 | sag:SAG0039 | -
phosphoenolpyruvate:N-acetyl-D-mannosamine C-(1-carboxyvinyl)transferase (phosphate-hydrolysing, 2-carboxy-2-oxoethyl-forming) | H2O + Phosphoenolpyruvate + N-Acetyl-D-mannosamine => Phosphate + 5-acetamido-3,5-dideoxy-D-glycero-beta-D-galacto-non-2-ulopyranosonate | cytosol | 2.5.1.56 | sag:SAG1161 | -
CTP:N-acetylneuraminate cytidylyltransferase | 5-acetamido-3,5-dideoxy-D-glycero-beta-D-galacto-non-2-ulopyranosonate + CTP => CMP-N-acetylneuraminate + PPi + H+ | cytosol | 2.7.7.43 | sagm:BSA_12360 | -